Nitrogen metabolism in Dorea longicatena DSM 13814
Subsystem of EMBL GEMs Dorea longicatena DSM 13814, a genome-scale metabolic model of Dorea longicatena DSM 13814. It holds 3 reactions and 1 gene.
The model file names no subsystems; reactions are grouped by the subsystem or pathway that their identifiers have in BiGG, VMH, KEGG or MetaCyc, so a group may be only a fragment of its pathway.

1. Carbamate kinase, EC 2.7.2.2
   ATP + CO2 + Ammonium <=> ADP + Carbamoyl phosphate + 2 H+  (cytosol)
   Genes: arcC [WP_006426407_1]

2. Nitrite Reductase (Ubiquinole-8, periplasm)
   3 Ubiquinol-8 [cytosol] + 2 H+ [periplasm] + Nitrite [periplasm] => 3 Ubiquinone-8 [cytosol] + 2 H2O [periplasm] + Ammonium [periplasm]

3. Nitrite Reductase (Menaquinole-8, periplasm)
   3 Menaquinol 8 [cytosol] + 2 H+ [periplasm] + Nitrite [periplasm] => 3 Menaquinone 8 [cytosol] + 2 H2O [periplasm] + Ammonium [periplasm]